SRR9274985.asm1 (Gibbons-Lab/2021_microbiome_course_data), a genome-scale metabolic model of an organism or community that the file does not name: subsystems with one or two reactions
The model file names no subsystems; reactions are grouped by the subsystem or pathway that their identifiers have in BiGG, VMH, KEGG or MetaCyc, so a group may be only a fragment of its pathway.

1 2 Propanediol Catabolism
1. R Propane 1 2 diol dehydratase
   (R)-Propane-1,2-diol => H2O + Propanal  (cytosol)

Ubiquinone and other terpenoid-quinone biosynthesis
1. 2 succinyl 6 hydroxy 2 4 cyclohexadiene 1 carboxylate synthase, EC 2.2.1.9, 2.5.1.64, 4.1.1.71, 4.1.3.-, 4.2.99.20
   2-Oxoglutarate + H+ + Isochorismate <=> 2-Succinyl-6-hydroxy-2,4-cyclohexadiene-1-carboxylate + CO2 + Pyruvate  (cytosol)
2. R05611
   All-trans-Heptaprenyl diphosphate + Isopentenyl diphosphate => All-trans-Octaprenyl diphosphate + Diphosphate  (cytosol)

Aromatic Compounds Degradation, B Ketoadipate pathway
1. 3-oxoadipate CoA-transferase, EC 2.8.3.6
   3-Oxoadipate + Succinyl-CoA => 3-Oxoadipyl-CoA + Succinate  (cytosol)

Benzoate degradation
1. 3-oxoadipyl-CoA thiolase, EC 2.3.1.16, 2.3.1.174
   CoA + 3-Oxoadipyl-CoA => Acetyl-CoA + Succinyl-CoA  (cytosol)

Urea cycle and metabolism of amino groups
1. 4-Aminobutyraldehyde:NAD+ oxidoreductase, EC 1.2.1.3
   4-Aminobutanal + H2O + NADP+ <=> 4-Aminobutanoate + 2 H+ + NADPH  (cytosol)
   Genes: k141_36_26

Aromatic Acid Breakdown
1. Aldehyde dehydrogenase  4 hydroxyphenylacetaldehyde  NAD, EC 1.2.1.53
   4-Hydroxyphenylacetaldehyde + H2O + NAD+ <=> 4-Hydroxyphenylacetate + 2 H+ + NADH  (cytosol)
   Genes: k141_36_26

Aminosugars metabolism
1. Phosphoacetylglucosamine mutase, EC 5.4.2.3
   N-Acetyl-D-glucosamine 6-phosphate <=> N-Acetyl-D-glucosamine 1-phosphate  (cytosol)
   Genes: k141_80_102

Riboflavin metabolism
1. Acid phosphatase (FMN), EC 3.1.3.102, 3.1.3.2
   FMN C17H19N4O9P + H2O => Phosphate + Riboflavin C17H20N4O6  (cytosol)
   Genes: k141_90_19
2. Diaminohydroxyphosphoribosylaminopyrimidine deaminase
   2 5 Diamino 6 hydroxy 4 5 phosphoribosylamino pyrimidine + H2O + H+ => 5-Amino-6-(5'-phosphoribosylamino)uracil + Ammonium  (cytosol)
   Genes: k141_50_14

Selenoamino acid metabolism
1. O3-Acetyl-L-serine acetate-lyase (adding hydrogen sulfide), cytosol, EC 2.5.1.47
   O-Acetyl-L-serine + Selenide => Acetate + Selenocysteine  (cytosol)
   Genes: k141_16_2
2. Selenocysteine lyase (nadph)
   NADPH + Selenocysteine => L-Alanine + NADP+ + Selenide  (cytosol)
   Genes: k141_59_50

Alternate Carbon, Butanediol Metabolism
1. Acetoin dehydrogenase
   R Acetoin + CoA + NAD+ => Acetaldehyde + Acetyl-CoA + H+ + NADH  (cytosol)
   Genes: k141_33_6

Pyruvate Met
1. Acylphosphatase (2), EC 3.6.1.7
   Acetyl phosphate + H2O => Acetate + H+ + Phosphate  (cytosol)
   Genes: k141_2_38

aminophosphonate metabolism
1. 2 aminoethylphosphonate pyruvate transaminase, EC 2.6.1.37
   2-Aminoethylphosphonate + Pyruvate => Phosphonoacetaldehyde + L-Alanine + H+  (cytosol)

Coenzymes and prosthetic groups
1. 4 amino 5 hydroxymethyl 2 methylpyrimidine synthetase
   5-amino-1-(5-phospho-D-ribosyl)imidazole + H2O => 4-Amino-5-hydroxymethyl-2-methylpyrimidine + Glycolaldehyde + 0.5 O2 + Phosphate  (cytosol)
   Genes: k141_31_72

Amino acid metabolism: Cysteine and Methionine metabolism
1. O-aceytlhomoserine thiol lyase
   O Acetyl L homoserine + Hydrogen sulfide => Acetate + L-Homocysteine + H+  (cytosol)
   Genes: k141_77_124

IMP Biosynthesis
1. Phosphoribosylaminoimidazole carboxylase, EC 4.1.1.21
   5-amino-1-(5-phospho-D-ribosyl)imidazole + CO2 <=> 5-amino-1-(5-phospho-D-ribosyl)imidazole-4-carboxylate + H+  (cytosol)
   Genes: k141_36_31 or k141_36_32 or (k141_36_31 and k141_36_32)

Stickland Reaction
1. Branched-chain-amino-acid transaminase
   (S)-3-Methyl-2-oxopentanoate + L-Glutamate <=> 2-Oxoglutarate + L-Isoleucine  (cytosol)
   Genes: k141_59_67
2. D-alanine transaminase, EC 2.6.1.21
   2-Oxoglutarate + D-Alanine <=> D-Glutamate + Pyruvate  (cytosol)
   Genes: k141_83_7

Glycerolipid metabolism
1. Alcohol dehydrogenase  glycerol  NADP, EC 1.1.1.2, 1.1.1.21, 1.1.1.372, 1.1.1.72
   D-Glyceraldehyde + H+ + NADPH <=> Glycerol + NADP+  (cytosol)
   Genes: k141_2_40 or k141_36_14 or k141_72_24 or k141_80_34 or k141_90_25
2. D-Glyceraldehyde dehydrogenase, EC 1.2.1.3
   D-Glyceraldehyde + H2O + NAD+ => (R)-Glycerate + 2 H+ + NADH  (cytosol)
   Genes: k141_36_26

Lysine degradation
1. ALDH_1
   H2O + (S)-Methylmalonate semialdehyde + NAD+ <=> 2 H+ + Methylmalonate + NADH  (cytosol)
2. GCDH
   Glutaryl-CoA mitochondria <=> Crotonoyl-CoA + CO2 + H+  (cytosol)

Other Amino Acid Metabolism
1. Amidase, EC 3.5.1.4
   Acetamide + H2O => Acetate + Ammonium  (cytosol)
   Genes: k141_68_6 or k141_79_10
2. Choline dehydrogenase, EC 1.1.1.1
   Choline + NAD+ => Betaine aldehyde + H+ + NADH  (cytosol)
   Genes: k141_72_24 or k141_90_25

Phenylalanine, tyrosine and tryptophan biosynthesis
1. Anthranilate synthase 2, EC 4.1.3.27
   Chorismate + Ammonium => Anthranilate + H2O + H+ + Pyruvate  (cytosol)
   Genes: k141_21_23 or k141_22_14 or (k141_21_23 and k141_22_14)

beta-Alanine metabolism
1. B alanine pyruvate aminotransferase, EC 2.6.1.18
   Beta-Alanine + Pyruvate <=> L-Alanine + Malonate semialdehyde  (cytosol)
   Genes: k141_32_4

Cofactor and Prosthetic Group Biosynthesis, Pantothenate and CoA Biosynthesis
1. ATP:pantetheine-4'-phosphate adenylyltransferase, EC 2.7.7.3
   ATP + H+ + Pantetheine 4'-phosphate => Dephospho-CoA + Diphosphate  (cytosol)
   Genes: k141_68_9

Alternate Carbon and Nitrogen source, Dipeptide Metabolism
1. Beta Alaninamide amidohydrolase
   Beta Alaninamide + H2O => Beta-Alanine + Ammonium  (cytosol)
   Genes: k141_68_6

Cell Envelope Biosynthesis, Cellulose Metabolism
1. Beta glucosidase  periplasmic
   Cellobiose + H2O => 2 D-Glucose  (periplasm)
   Genes: k141_62_4

Other function
1. Choline dehydrogenase  FAD dependent, EC 1.1.99.1
   Choline + FAD => Betaine aldehyde + FADH2  (cytosol)
   Genes: k141_62_20

Carbon metabolism
1. MNXR26399
   Carbon monoxide + 2 Oxidized ferredoxin + H2O <=> CO2 + 2 Reduced ferredoxin + 2 H+  (cytosol)

Membrane bioenergetics
1. Menaquinol oxidase  71 protons
   2 H+ [cytosol] + Menaquinol 7 [cytosol] + 0.5 O2 [cytosol] => H2O [cytosol] + 2 H+ [extracellular space] + Menaquinone 7 [cytosol]
   Genes: k141_35_1
2. FMN reductase  NADPH dependent
   FMN C17H19N4O9P + H+ + NADPH => Flavin mononucleotide reduced C17H21N4O9P + NADP+  (cytosol)

Alternate Carbon and Nitrogen source, Ectoine Metabolism
1. DABA aminotransferase
   L-2,4-Diaminobutanoate + 2-Oxoglutarate + H+ <=> L-Aspartate 4-semialdehyde + L-Glutamate  (cytosol)
   Genes: k141_32_4

One carbon pool by folate
1. Dihydrofolate reductase (NAD+), EC 1.5.1.3
   7,8-Dihydrofolate + H+ + NADH => NAD+ + 5,6,7,8-Tetrahydrofolate  (cytosol)
   Genes: k141_90_17
2. Glycine cleavage complex, EC 2.1.2.10
   S Aminomethyldihydrolipoylprotein CH6NS2X + 5,6,7,8-Tetrahydrofolate => Dihydrolipolprotein H2S2X + 5,10-Methylenetetrahydrofolate + Ammonium  (cytosol)

Alternate Carbon, Ascorbate and Aldarate Metabolism
1. 2 5 diketo D gluconate reductase
   2,5-diketo-D-gluconate + H+ + NADPH => 2-Dehydro-D-gluconate + NADP+  (cytosol)
   Genes: k141_2_40
2. Glucoronate dehydrogenase
   D-Glucuronate + H2O + NAD+ <=> D-Glucarate + 2 H+ + NADH  (cytosol)

Methionine Salvage
1. Enolase-phosphatase E1, EC 3.1.3.77
   2,3-diketo-5-methylthio-1-phosphopentane + H2O => 1,2-Dihydroxy-5-(methylthio)pent-1-en-3-one + Phosphate  (cytosol)

Cholesterol metabolism
1. Farnesyltranstransferase, EC 2.5.1.29
   Farnesyl diphosphate + Isopentenyl diphosphate => Geranylgeranyl diphosphate + Diphosphate  (cytosol)
   Genes: k141_31_58 or k141_83_2
2. Hydroxymethylglutaryl CoA synthase, EC 2.3.3.10
   Acetoacetyl-CoA + Acetyl-CoA + H2O => CoA + H+ + Hydroxymethylglutaryl CoA  (cytosol)

Glucan Metabolism
1. Glucan hydrolysis by beta-1,4- and beta-1,3 glucosidase
   Beta-1,3/1,4-glucan (Barley, n=4, Glc beta1->3,4 Glc) + 3 H2O => 4 D-Glucose  (cytosol)
   Genes: k141_62_4
2. Glucan hydrolysis by beta-1,4- and beta-1,3 glucosidase
   Beta-1,3/1,4-glucan (Barley, n=6, Glc beta1->3,4 Glc) + 5 H2O => 6 D-Glucose  (cytosol)
   Genes: k141_62_4

Calvin cycle/Pentose phosphate pathway
1. Glyoxalase I; Ni-dependent, EC 4.4.1.5
   (R)-S-Lactoylglutathione <=> Reduced glutathione + Methylglyoxal  (cytosol)
2. Phosphoketolase (fructose-6-phosphate utilizing)
   D-Fructose 6-phosphate + Phosphate => Acetyl phosphate + D-Erythrose 4-phosphate + H2O  (cytosol)
   Genes: k141_77_96

Glutathione metabolism
1. Glutathione peridoxase, EC 1.11.1.9
   2 Reduced glutathione + Hydrogen peroxide => Oxidized glutathione + 2 H2O  (cytosol)
   Genes: k141_47_6

Phenylacetyl-CoA pathway
1. 3-hydroxyadipyl-CoA dehydrogenase
   (3S)-3-Hydroxyadipyl-CoA => Hydrogen + 3-Oxoadipyl-CoA  (cytosol)
   Genes: k141_31_15

Sulfite metabolism
1. 3-Mercaptopyruvate:Cyanide Sulfurtransferase
   Mercaptopyruvate + Sulfite => Pyruvate + Thiosulfate  (cytosol)

Aromatic Compounds Degradation, Toluene Pathway
1. 4-hydroxy-2-oxopentanoate aldolase(p-xylene), EC 4.1.2.n4, 4.1.3.39, 4.1.3.43
   4-Hydroxy-2-oxohexanoic acid => Propanal + Pyruvate  (cytosol)

Citrate cycle (TCA cycle)
1. Isocitrate dehydrogenase (NAD), EC 1.1.1.286, 1.1.1.41
   Isocitrate + NAD+ <=> 2-Oxoglutarate + CO2 + NADH  (cytosol)
   Genes: k141_80_68

Fatty acid elongation
1. B-ketoacyl synthetase (palmitate, n-C16:0), EC 2.3.1.41, 2.3.1.85
   Acetyl-CoA + 20 H+ + 7 Malonyl CoA + 14 NADPH => 7 CO2 + 8 CoA + 6 H2O + Hexadecanoate (n-C16:0) + 14 NADP+  (cytosol)
   Genes: k141_88_39

L-alpha-aminoadipic acid (L-AAA) biosynthesis
1. R00457
   2-Oxoglutarate + L-Lysine <=> L 2 Aminoadipate 6 semialdehyde + L-Glutamate  (cytosol)

Laminarine Metabolism
1. Laminaribiase
   H2O + Laminaribiose => 2 D-Glucose  (cytosol)
   Genes: k141_62_4

Alternate Carbon
1. Manose epimerase
   D-Mannose <=> D-Glucose  (cytosol)
   Genes: k141_38_11

Terpenoid backbone biosynthesis
1. MECDPDH4E
   2-C-methyl-D-erythritol 2,4-cyclodiphosphate + Reduced ferredoxin + H+ <=> Oxidized ferredoxin + 1-hydroxy-2-methyl-2-(E)-butenyl 4-diphosphate + H2O  (cytosol)
   Genes: k141_31_55
2. 2C-methyl-D-erythritol 2,4 cyclodiphosphate dehydratase
   2-C-methyl-D-erythritol 2,4-cyclodiphosphate + NADPH => 1-hydroxy-2-methyl-2-(E)-butenyl 4-diphosphate + H2O + NADP+  (cytosol)
   Genes: k141_31_55

Cysteine and methionine metabolism
1. METRR
   L-Methionine <=> D-Methionine  (cytosol)

Inositol phosphate metabolism
1. 1D-myo-inositol-3-phosphate lyase (isomerizing), EC 5.5.1.4
   D-Glucose 6-phosphate <=> 1D-myo-Inositol 3-phosphate  (cytosol)
2. 1D-myo-Inositol 3-phosphate phosphohydrolase, EC 3.1.3.25
   H2O + 1D-myo-Inositol 3-phosphate => Myo-Inositol + Phosphate  (cytosol)
   Genes: k141_40_37

Propanoate metabolism
1. (S)-Methylmalonate semialdehyde:NAD+ oxidoreductase (CoA-propanoylating), EC 1.2.1.27
   CoA + (S)-Methylmalonate semialdehyde + NAD+ => CO2 + NADH + Propanoyl-CoA  (cytosol)
2. Propionyl-CoA carboxylase, EC 6.4.1.3
   ATP + Bicarbonate + Propanoyl-CoA => ADP + H+ + (S)-Methylmalonyl-CoA + Phosphate  (cytosol)
   Genes: k141_70_8 or (k141_70_7 and k141_70_8)

Mannitol Metabolism
1. Mannitol dehydrogenase (fructose), EC 1.1.1.11, 1.1.1.67
   D-Mannitol + NAD+ => D-Fructose + H+ + NADH  (cytosol)
   Genes: k141_72_32
2. Mannitol dehydrogenase, EC 1.1.1.255
   D-Mannitol + NAD+ <=> H+ + D-Mannose + NADH  (cytosol)
   Genes: k141_72_32

Sulfur metabolism
1. Metanesulfonate reductase  NADPH2, EC 1.8.2.2
   Methanethiol + 3 H2O + 3 NADP+ <=> 4 H+ + Methanesulfonate + 3 NADPH  (cytosol)
2. PAPSSH, EC 3.6.2.2
   2 H+ + Adenosine 3',5'-bisphosphate + Sulfate <=> H2O + 3'-Phosphoadenylyl sulfate  (cytosol)

Channel-type facilitator
1. Nitrite transport, extracellular
   Nitrite [cytosol] <=> Nitrite [extracellular space]
2. Cation Diffusion Facilitator (Cdf) Tcdb:2.A.4.2.3
   Zinc [extracellular space] => Zinc [cytosol]
   Genes: k141_83_24

Other
1. Ammomnium proton dissociation
   H+ + Ammonia <=> Ammonium  (cytosol)
   Genes: none (spontaneous)

Biomass and maintenance functions
1. Nucleoside-triphosphatase (ATP), EC 3.6.1.15, 3.6.1.3, 3.6.1.5, 3.6.1.8, 3.6.3.1, 3.6.3.10, 3.6.3.11, 3.6.3.12, 3.6.3.14, 3.6.3.15, 3.6.3.16, 3.6.3.17, 3.6.3.18, 3.6.3.19, 3.6.3.2, 3.6.3.20, 3.6.3.21, 3.6.3.22, 3.6.3.23, 3.6.3.24, 3.6.3.25, 3.6.3.26, 3.6.3.27, 3.6.3.28, 3.6.3.29, 3.6.3.3, 3.6.3.30, 3.6.3.31, 3.6.3.32, 3.6.3.33, 3.6.3.34, 3.6.3.35, 3.6.3.36, 3.6.3.37, 3.6.3.38, 3.6.3.39, 3.6.3.4, 3.6.3.40, 3.6.3.41, 3.6.3.42, 3.6.3.43, 3.6.3.44, 3.6.3.46, 3.6.3.47, 3.6.3.48, 3.6.3.49, 3.6.3.5, 3.6.3.50, 3.6.3.51, 3.6.3.52, 3.6.3.53, 3.6.3.54, 3.6.3.6, 3.6.3.7, 3.6.3.8, 3.6.3.9, 3.6.4.1, 3.6.4.10, 3.6.4.11, 3.6.4.12, 3.6.4.13, 3.6.4.2, 3.6.4.3, 3.6.4.4, 3.6.4.5, 3.6.4.6, 3.6.4.7, 3.6.4.8, 3.6.4.9
   ATP + H2O => ADP + H+ + Phosphate  (cytosol)
   Genes: k141_88_32
2. ATP maintenance requirement, EC 3.6.1.15, 3.6.1.3, 3.6.1.5
   ATP + H2O => ADP + H+ + Phosphate  (cytosol)

Nitrite metabolism
1. NTRARz
   Nitrate + Reduced thioredoxin => H2O + Nitrite + Oxidized thioredoxin  (cytosol)
   Genes: k141_47_6

ORN transport
1. Ornithine transport via ABC system, EC 3.6.3.21
   ATP [cytosol] + H2O [cytosol] + Ornithine [extracellular space] => ADP [cytosol] + H+ [cytosol] + Ornithine [cytosol] + Phosphate [cytosol]
   Genes: k141_31_36

TCA cycle
1. Pyruvate carboxylase, EC 6.4.1.1
   ATP + Bicarbonate + Pyruvate => ADP + H+ + Oxaloacetate + Phosphate  (cytosol)
   Genes: k141_70_7
2. Pyruvate dehydrogenase (dihydrolipoamide dehydrogenase) reversible, EC 1.8.1.4
   Dihydrolipoamide + NAD+ => H+ + Lipoamide + NADH  (cytosol)
   Genes: k141_23_13 or k141_24_9

Gluconeogenesis
1. Pyruvate dehydrogenase (lipoamide), EC 1.2.4.1
   H+ + Lipoamide + Pyruvate => S-Acetyldihydrolipoamide + CO2  (cytosol)
   Genes: k141_24_9
2. Pyruvate dehydrogenase (dihydrolipoamide) reversible, EC 2.3.1.12, 2.3.1.168
   S-Acetyldihydrolipoamide + CoA <=> Acetyl-CoA + Dihydrolipoamide  (cytosol)

Phenylalanine metabolism
1. Phenethylamine oxidase, EC 1.4.3.21, 1.4.3.22, 1.4.3.4, 1.4.3.6
   H2O + O2 + Phenethylamine => Hydrogen peroxide + Ammonium + Phenylacetaldehyde  (cytosol)

Pyruvate metabolism/TCA Reactions
1. Phosphoenolpyruvate carboxylase
   Bicarbonate + Phosphoenolpyruvate => Oxaloacetate + Phosphate  (cytosol)
   Genes: k141_21_9

Phosphonate and phosphate metabolism
1. PHHL2
   Phosphonoacetaldehyde + H2O + H+ + NAD+ => NADH + Phosphonoacetate  (cytosol)
   Genes: k141_36_26
2. PHHL
   H2O + Phosphonoacetate <=> Acetate + 3 H+ + Phosphate  (cytosol)

Inorganic polyphosphates metabolism
1. Polyphosphate utilization  GDP dependent
   47 GDP + Polyphosphate 50 => 47 GTP + Inorganic triphosphate  (cytosol)
   Genes: k141_51_33
2. Polyphosphate kinase  PolyP synthesis
   47 ATP + Inorganic triphosphate <=> 47 ADP + Polyphosphate 50  (cytosol)
   Genes: k141_51_33

Translation
1. Pseudouridylate synthase
   Alpha-D-Ribose 5-phosphate + Uracil => H2O + Pseudouridine 5 phosphate  (cytosol)
   Genes: k141_31_81 or k141_80_115

Vitamin B6 metabolism
1. PYOA
   Oxaloacetate + Pyridoxamine => L-Aspartate + Pyridoxal  (cytosol)
2. Pyridoxine:NADP+ 4-oxidoreductase, EC 1.1.1.65
   H+ + NADPH + Pyridoxal => NADP+ + Pyridoxine  (cytosol)
   Genes: k141_80_1

Raffinose Metabolism
1. Raffinose hydrolyzing enzyme, EC 3.2.1.26
   H2O + Raffinose => D-Fructose + Melibiose  (cytosol)
   Genes: k141_31_62

Alternate Carbon source
1. Raffinose hydrolase, EC 3.2.1.26
   H2O + Raffinose => D-Fructose + Melibiose  (periplasm)
   Genes: k141_31_62

Oxidoreduction of electron transfer metabolites
1. Succinyl-coA reductase (NADPH), EC 1.2.1.76
   H+ + NADPH + Succinyl-CoA <=> CoA + NADP+ + Succinic semialdehyde  (cytosol)
   Genes: k141_72_24

Thiamin Biosynthesis
1. THZSN
   L-Cysteine + 1-deoxy-D-xylulose + L-Tyrosine => 4-Hydroxy-benzyl alcohol + 4-Methyl-5-(2-hydroxyethyl)-thiazole + CO2 + H2O + 2 H+ + Ammonium + Pyruvate  (cytosol)
   Genes: k141_23_33

Aminosugar metabolism
1. UDP-N-acetyl-D-glucosamine 2-epimerase (Hydrolysis), EC 3.2.1.183, 5.1.3.14, 5.1.3.7
   H2O + UDP-N-acetyl-D-glucosamine <=> N-Acetyl-D-mannosamine + H+ + UDP  (cytosol)
   Genes: k141_34_27
2. UDP-N-acetylglucosamine 4-epimerase, EC 5.1.3.2, 5.1.3.7
   UDP-N-acetyl-D-glucosamine <=> UDP-N-acetyl-D-galactosamine  (cytosol)
   Genes: k141_52_8

Peptidoglycan Metabolism
1. UDP-N-acetylglucosamine-N-acetylmuramyl-(pentapeptide)pyrophosphoryl-undecaprenol N-acetylglucosamine transferase, EC 2.4.1.227
   Undecaprenyl-diphospho-N-acetylmuramoyl-L-alanyl-gamma-D-glutamyl-L-lysyl-D-alanyl-D-alanine + UDP-N-acetyl-D-glucosamine => H+ + Undecaprenyl-diphospho-N-acetylmuramoyl-(N-acetylglucosamine)-L-alanyl-gamma-D-glutamyl-L-lysyl-D-alanyl-D-alanine + UDP  (cytosol)
   Genes: k141_2_8